One subsystem of 1752-0509-4-140-s5 (pvilaca/metabolicmodels), a genome-scale metabolic model of Mus musculus: 11 reactions and 16 genes.

reaction | equation | compartment | EC | gene rule | PMID
Alanyl aminopeptidase (cys-gly) | Cys Gly C5H10N2O3S + H2O => cys-L(c) + Glycine | cytosol | 3.4.11.1, 3.4.11.2, 3.4.11.23 | Anpep | -
Gamma-glutamylcysteine synthetase | ATP C10H12N5O13P3 + cys-L(c) + glu-L(c) => ADP C10H12N5O10P2 + Gamma-L-Glutamyl-L-cysteine + H+ + Phosphate | cytosol | 6.3.2.2 | (Gclc) and (Gclm) | -
Glutathione synthetase | ATP C10H12N5O13P3 + Gamma-L-Glutamyl-L-cysteine + Glycine => ADP C10H12N5O10P2 + Reduced glutathione + H+ + Phosphate | cytosol | 6.3.2.3 | Gss | -
GTHP | 2 Reduced glutathione + Hydrogen peroxide <=> Oxidized glutathione + 2 H2O | cytosol | - | (Prdx2) or (Prdx1) or (Gpx2) or (Gpx1) or (Prdx1) or (Gpx1) or (Prdx1) or (Prdx2) or (Gpx4) or (Prdx2) | -
Glutathione transport into mitochondria | ATP C10H12N5O13P3 [cytosol] + Reduced glutathione [cytosol] + H2O [cytosol] <=> ADP C10H12N5O10P2 [cytosol] + H+ [cytosol] + Phosphate [cytosol] + Reduced glutathione [mitochondrion] | several | - | - | -
Glutathione peroxidase  mitochondria | 2 Reduced glutathione + Hydrogen peroxide <=> Oxidized glutathione + 2 H2O | mitochondrion | 1.11.1.9 | (Prdx3) or (Prdx3) or (Gpx4) | -
G-glutamyltransferase (e) | ala-L(c) [cytosol] + Reduced glutathione [cytosol] => Cys Gly C5H10N2O3S [extracellular space] + 5 L Glutamyl L alanine C8H13N2O5 [extracellular space] | several | - | (2679) or (Ggt1) or (Ggt1) or (Ggt1) | -
Alanyl aminopeptidase (cys-gly) (e) | Cys Gly C5H10N2O3S + H2O => cys-L(e) + Glycine | extracellular space | 3.4.11.1, 3.4.11.2, 3.4.11.23 | Anpep | -
Gamma-glutamylcyclotransferase | 5 L Glutamyl L alanine C8H13N2O5 [extracellular space] => 5-Oxoproline [cytosol] + ala-L(c) [cytosol] | several | - | 2655 | -
OPAHir | 5-Oxoproline + ATP C10H12N5O13P3 + 2 H2O => ADP C10H12N5O10P2 + glu-L(c) + H+ + Phosphate | cytosol | - | Oplah | -
Glutathione peroxidase | 2 Reduced glutathione + Hydrogen peroxide <=> Oxidized glutathione + 2 H2O | extracellular space | 1.11.1.9 | (Gpx3) or (Gpx6) | -

Subsystem: Glutathione Metabolism